Alanine and aspartate metabolism in Parabacteroides sp. D13
Subsystem of AGORA 1.03 Parabacteroides sp. D13, a genome-scale metabolic model of Parabacteroides sp. D13. It holds 10 reactions and 19 genes.

1. Alanine dehydrogenase (EC 1.4.1.1) (ALAD_R)
   L-alanine + H2O + NAD+ ⇌ H+ + NADH + Ammonium + pyruvate  (cytosol)
   Genes: 563193.3.peg.2584 or 563193.3.peg.4199

2. Alanine Racemase (ALAR), EC 5.1.1.1
   L-alanine ⇌ D-alanine  (cytosol)
   Genes: 563193.3.peg.201

3. D-alanine--D-alanine ligase (EC 6.3.2.4) (ALAALA)
   2 D-alanine + ATP → ADP + D-Alanyl-D-alanine + H+ + phosphate  (cytosol)
   Genes: 563193.3.peg.3642

4. Argininosuccinate Lyase (ARGSL), EC 4.3.2.1
   N(omega)-(L-Arginino)succinate ⇌ L-argininium(1+) + Fumarate  (cytosol)
   Genes: 563193.3.peg.536 or 563193.3.peg.583

5. argininosuccinate synthase, reversible (ARGSSr)
   L-aspartate(1-) + ATP + L-citrulline ⇌ AMP + N(omega)-(L-Arginino)succinate + H+ + Diphosphate  (cytosol)
   Genes: 563193.3.peg.4051

6. Asparagine Synthase (Glutamine-Hydrolysing) (ASNS1), EC 6.3.5.4
   L-aspartate(1-) + ATP + L-glutamine + H2O → AMP + L-asparagine + L-glutamate(1-) + H+ + Diphosphate  (cytosol)
   Genes: 563193.3.peg.3793

7. L-Asparagine Amidohydrolase / Cyanoamino Acid Metabolism / Nitrogen Metabolism Ec:3.5.1.1 Ec:3.5.1.38 (r0127)
   L-asparagine + H2O → L-aspartate(1-) + Ammonium  (cytosol)
   Genes: 563193.3.peg.1183

8. asparagine synthetase (ASNS2), EC 6.3.1.1, 6.3.5.4
   L-aspartate(1-) + ATP + Ammonium → AMP + L-asparagine + H+ + Diphosphate  (cytosol)
   Genes: 563193.3.peg.561

9. L-aspartase (ASPT), EC 4.3.1.1
   L-aspartate(1-) → Fumarate + Ammonium  (cytosol)
   Genes: 563193.3.peg.1346 or 563193.3.peg.3145 or 563193.3.peg.3870 or 563193.3.peg.723

10. Aspartate Transaminase (ASPTA), EC 2.6.1.1
   2-Oxoglutarate + L-aspartate(1-) ⇌ L-glutamate(1-) + Oxaloacetate  (cytosol)
   Genes: 563193.3.peg.1979 or 563193.3.peg.2192 or 563193.3.peg.2249 or 563193.3.peg.3140 or 563193.3.peg.326